Sulfur metabolism in an organism or community that the file does not name
Subsystem of S10_minglc_871_04-11-2021 (andreas-wagner-uzh/community-assembly-2022), a genome-scale metabolic model of an organism or community that the file does not name. It holds 3 reactions.
The model file names no subsystems; reactions are grouped by the subsystem or pathway that their identifiers have in BiGG, VMH, KEGG or MetaCyc, so a group may be only a fragment of its pathway.

- H2O + Homocysteine ⇌ NH3 + 2-Oxobutyrate + H2S in the cytosol. L-Homocysteine hydrogen-sulfide-lyase (deaminating), no gene assigned.
- ADP + Sulfate → Phosphate + APS in the cytosol. ADP:sulfate adenylyltransferase, no gene assigned.
- APS + fadh2 → FAD + AMP + Sulfite in the cytosol. AMP,sulfite:(FAD) oxidoreductase, no gene assigned.